Cardiolipin Biosynthesis CL(a-13:0/i-17:0/a-15:0/i-24:0) (SMP0046921, PW047827)

Organism: Homo sapiens
Category: Disease

Reactions
1. NADH + Dihydroxyacetone phosphate + Hydrogen Ion => NAD + Glycerol 3-phosphate; enzyme: Glycerol-3-phosphate dehydrogenase [NAD(+)], cytoplasmic (GPD1)
2. Anteisotridecanoyl-CoA + Glycerol 3-phosphate => Coenzyme A + LPA(a-13:0/0:0); enzyme: Glycerol-3-phosphate acyltransferase 1, mitochondrial (GPAM)
3. Isoheptadecanoyl-CoA + LPA(a-13:0/0:0) => Coenzyme A + PA(a-13:0/i-17:0); enzyme: 1-acyl-sn-glycerol-3-phosphate acyltransferase epsilon (AGPAT5)
4. Cytidine triphosphate + PA(a-13:0/i-17:0) => CDP-DG(a-13:0/i-17:0) + Pyrophosphate; enzyme: Phosphatidate cytidylyltransferase 2 (CDS2); EC 2.7.7.41
5. CDP-DG(a-13:0/i-17:0) + Glycerol 3-phosphate => Cytidine monophosphate + PGP(a-13:0/i-17:0); enzyme: CDP-diacylglycerol--glycerol-3-phosphate 3-phosphatidyltransferase, mitochondrial (PGS1); EC 2.7.8.5
6. Water + PGP(a-13:0/i-17:0) => Phosphate + PG(a-13:0/i-17:0); enzyme: Phosphatidylglycerophosphatase and protein-tyrosine phosphatase 1 (PTPMT1)
7. CDP-DG(a-15:0/i-24:0) + PG(a-13:0/i-17:0) => Cytidine monophosphate + CL(a-13:0/i-17:0/a-15:0/i-24:0); enzyme: Cardiolipin synthase (CRLS1)

Linked pathways
Glycolysis via Dihydroxyacetone phosphate

Proteins
Phosphatidate cytidylyltransferase 2 (CDS2, O95674); Cardiolipin synthase (CRLS1, Q9UJA2); CDP-diacylglycerol--glycerol-3-phosphate 3-phosphatidyltransferase, mitochondrial (PGS1, Q32NB8); Glycerol-3-phosphate acyltransferase 1, mitochondrial (GPAM, Q9HCL2); Glycerol-3-phosphate dehydrogenase [NAD(+)], cytoplasmic (GPD1, P21695); Phosphatidylglycerophosphatase and protein-tyrosine phosphatase 1 (PTPMT1, Q8WUK0); 1-acyl-sn-glycerol-3-phosphate acyltransferase epsilon (AGPAT5, Q9NUQ2)

Metabolites
Anteisotridecanoyl-CoA; CDP-DG(a-13:0/i-17:0); CDP-DG(a-15:0/i-24:0); CL(a-13:0/i-17:0/a-15:0/i-24:0); Coenzyme A; Cytidine monophosphate; Cytidine triphosphate; Dihydroxyacetone phosphate; Glycerol 3-phosphate; Hydrogen Ion; Isoheptadecanoyl-CoA; LPA(a-13:0/0:0); NAD; NADH; PA(a-13:0/i-17:0); PG(a-13:0/i-17:0); PGP(a-13:0/i-17:0); Phosphate; Pyrophosphate; Water

Description
Cardiolipin (CL) is an important component of the inner mitochondrial membrane where it constitutes about 20% of the total lipid composition. It is essential for the optimal function of numerous enzymes that are involved in mitochondrial energy metabolism. (Wikipedia) Cardiolipin biosynthesis occurs mainly in the mitochondria, but there also exists an alternative synthesis route for CDP-diacylglycerol that takes place in the endoplasmic reticulum. This second route may supplement this pathway. All membrane-localized enzymes are coloured dark green in the image. First, dihydroxyacetone phosphate (or glycerone phosphate) from glycolysis is used by the cytosolic enzyme glycerol-3-phosphate dehydrogenase [NAD(+)] to synthesize sn-glycerol 3-phosphate. Second, the mitochondrial outer membrane enzyme glycerol-3-phosphate acyltransferase esterifies an acyl-group to the sn-1 position of sn-glycerol 3-phosphate to form 1-acyl-sn-glycerol 3-phosphate (lysophosphatidic acid or LPA). Third, the enzyme 1-acyl-sn-glycerol-3-phosphate acyltransferase converts LPA into phosphatidic acid (PA or 1,2-diacyl-sn-glycerol 3-phosphate) by esterifying an acyl-group to the sn-2 position of the glycerol backbone. PA is then transferred to the inner mitochondrial membrane to continue cardiolipin synthesis. Fourth, magnesium-dependent phosphatidate cytidylyltransferase catalyzes the conversion of PA into CDP-diacylglycerol. Fifth, CDP-diacylglycerol--glycerol-3-phosphate 3-phosphatidyltransferase synthesizes phosphatidylglycerophosphate (PGP). Sixth, phosphatidylglycerophosphatase and protein-tyrosine phosphatase dephosphorylates PGP to form phosphatidylglycerol (PG). Last, cardiolipin synthase catalyzes the synthesis of cardiolipin by transferring a phosphatidyl group from a second CDP-diacylglycerol to PG. It requires a divalent metal cation cofactor. Newly synthesized cardiolipins undergo remodeling, a process carried out by the enzyme tafazzin. A mutated tafazzin gene disrupts this post-synthetic remodeling and causes Barth syndrome (BTHS), an X-linked human disease (PMID: 16973164). BTHS patients seem to lack acyl specificity and consequently, many potential cardiolipin species can exist (PMID: 16226238).

References
PMID 16678169, PMID 21173190, PMID 22409430, PMID 18238778, PMID 16460752, PMID 24549054, PMID 7772607, PMID 14702039, PMID 17974005